# De Novo Triacylglycerol Biosynthesis TG(20:4(8Z,11Z,14Z,17Z)/18:4(6Z,9Z,12Z,15Z)/20:5(5Z,8Z,11Z,14Z,17Z)) (PW140620)

Organism: Mus musculus
Category: Metabolic
Propagated by homology from PW026867

## Description
A triglyceride (TG, triacylglycerol, TAG, or triacylglyceride) is an ester derived from glycerol and three fatty acids. Triglycerides are the main constituents of body fat in humans and other animals, as well as vegetable fat. They are also present in the blood to enable the bidirectional transference of adipose fat and blood glucose from the liver, and are a major component of human skin oils. (Wikipedia) De novo biosynthesis of triglycerides is also known as the phosphatidic acid pathway, and it is mainly associated with the liver and adipose tissue. All membrane-localized enzymes are coloured dark green in the image. First, dihydroxyacetone phosphate (or glycerone phosphate) from glycolysis is used by the cytosolic enzyme glycerol-3-phosphate dehydrogenase [NAD(+)] to synthesize sn-glycerol 3-phosphate. Second, the mitochondrial outer membrane enzyme glycerol-3-phosphate acyltransferase esterifies an acyl-group to the sn-1 position of sn-glycerol 3-phosphate to form 1-acyl-sn-glycerol 3-phosphate (lysophosphatidic acid or LPA). The next three steps are localized to the endoplasmic reticulum membrane. The enzyme 1-acyl-sn-glycerol-3-phosphate acyltransferase converts LPA into phosphatidic acid (1,2-diacyl-sn-glycerol 3-phosphate) by esterifying an acyl-group to the sn-2 position of the glycerol backbone. Next, magnesium-dependent phosphatidate phosphatase catalyzes the conversion of phosphatidic acid into diacylglycerol. Last, the enzyme diacylglycerol O-acyltransferase synthesizes triacylglycerol from diacylglycerol and a fatty acyl-CoA.

## Reactions among these elements
1. Dihydroxyacetone phosphate + NADH => Glycerol 3-phosphate + NAD; enzyme: Glycerol-3-phosphate dehydrogenase [NAD(+)], cytoplasmic (Gpd1)
2. Eicosatetraenoyl-CoA + Glycerol 3-phosphate => Coenzyme A + LysoPA(20:4(8Z,11Z,14Z,17Z)/0:0); enzyme: Glycerol-3-phosphate acyltransferase (Gpam)
3. LysoPA(20:4(8Z,11Z,14Z,17Z)/0:0) + Stearidonoyl-CoA => Coenzyme A + PA(20:4(8Z,11Z,14Z,17Z)/18:4(6Z,9Z,12Z,15Z)); enzyme: 1-Acyl-sn-glycerol-3-phosphate acyltransferase
4. PA(20:4(8Z,11Z,14Z,17Z)/18:4(6Z,9Z,12Z,15Z)) + Water => DG(20:4(8Z,11Z,14Z,17Z)/18:4(6Z,9Z,12Z,15Z)/0:0) + Phosphate; enzyme: Phosphatidate phosphatase
5. DG(20:4(8Z,11Z,14Z,17Z)/18:4(6Z,9Z,12Z,15Z)/0:0) + Eicosapentaenoyl-CoA => TG(20:4(8Z,11Z,14Z,17Z)/18:4(6Z,9Z,12Z,15Z)/20:5(5Z,8Z,11Z,14Z,17Z)) + Coenzyme A; enzyme: Diacylglycerol O-acyltransferase

## Proteins
Glycerol-3-phosphate dehydrogenase [NAD(+)], cytoplasmic (Gpd1, P13707); Glycerol-3-phosphate dehydrogenase [NAD(+)], cytoplasmic (Gpd1, Q5DTS5); Glycerol-3-phosphate acyltransferase; 1-acyl-sn-glycerol-3-phosphate acyltransferase

## Genes in the diagram
Gpam, Agpat1, Lpin1, Dgat1

## Metabolites
Coenzyme A; DG(20:4(8Z,11Z,14Z,17Z)/18:4(6Z,9Z,12Z,15Z)/0:0); Dihydroxyacetone phosphate; Eicosapentaenoyl-CoA; Eicosatetraenoyl-CoA; Glycerol 3-phosphate; Hydrogen Ion; LysoPA(20:4(8Z,11Z,14Z,17Z)/0:0); NAD; NADH; PA(20:4(8Z,11Z,14Z,17Z)/18:4(6Z,9Z,12Z,15Z)); Phosphate; Stearidonoyl-CoA; TG(20:4(8Z,11Z,14Z,17Z)/18:4(6Z,9Z,12Z,15Z)/20:5(5Z,8Z,11Z,14Z,17Z)); Water